Selenoamino acid metabolism in an organism or community that the file does not name
Subsystem of AA2 (Toepfer-Lab/C7-maize-syncom), a genome-scale metabolic model of an organism or community that the file does not name. It holds 4 reactions and 4 genes.
The model file names no subsystems; reactions are grouped by the subsystem or pathway that their identifiers have in BiGG, VMH, KEGG or MetaCyc, so a group may be only a fragment of its pathway.

1. Selenate adenylyltransferase (SELADT), EC 2.7.7.4
   ATP + H+ + Selenate -> Adenylylselenate + Diphosphate  (cytosol)
   Genes: WP_007873343.1 or WP_079211430.1

2. Adenylyl-selenate kinase (ADSELK), EC 2.7.1.25
   Adenylylselenate + ATP -> 3'-Phosphoadenylylselenate + ADP + H+  (cytosol)
   Genes: WP_079211430.1

3. O3-Acetyl-L-serine acetate-lyase (adding hydrogen sulfide), cytosol (ACSERL), EC 2.5.1.47
   O-Acetyl-L-serine + Selenide -> Acetate + Selenocysteine  (cytosol)
   Genes: WP_079213868.1

4. Selenocysteine lyase (nadph) (SELCYSLY3)
   NADPH + Selenocysteine -> L-Alanine + NADP+ + Selenide  (cytosol)
   Genes: WP_079211816.1

Genes: WP_079213868.1, WP_079211430.1, WP_007873343.1, WP_079211816.1